One subsystem of Path2Models BMID000000140211, a genome-scale metabolic model of Pelagibacter sp. (strain IMCC9063): 2 reactions and 3 genes.
The model assigns no subsystems; reactions are grouped by the KEGG pathway of their KEGG reaction, so a group may be only a fragment of its pathway. Arrows are two-way because the pipeline did not curate directions.

reaction | equation | compartment | EC | gene rule | PMID
Acetyl-CoA:acetyl-CoA C-acetyltransferase | CoA + acetoacetyl-CoA(4-) <=> 2 acetyl-CoA(4-) | intracellular | 2.3.1.16, 2.3.1.9 | SAR11G3_00889 | -
(R)-3-Hydroxybutanoate:NAD+ oxidoreductase | (R)-3-hydroxybutanoate + NAD(+) <=> H(+) + NADH(2-) + acetoacetate | intracellular | 1.1.1.30 | SAR11G3_01246 or MetaCyc_GHAA_1279_MONOMER | -

Genes: SAR11G3_00889, SAR11G3_01246, MetaCyc_GHAA_1279_MONOMER

Subsystem: Synthesis and degradation of ketone bodies